One subsystem of bin18.mdl (vicru93/Community-scale-metabolic-modelling-in-AD), a genome-scale metabolic model of an organism or community that the file does not name: 6 reactions and 14 genes.
The model file names no subsystems; reactions are grouped by the subsystem or pathway that their identifiers have in BiGG, VMH, KEGG or MetaCyc, so a group may be only a fragment of its pathway.

reaction | equation | compartment | EC | gene rule | PMID
Glycolate:NADP+ oxidoreductase | NADPH + Glyoxalate + H+ → NADP + Glycolate | cytosol | 1.1.1.26, 1.1.1.79 | bin18_SPAdes_re-assembly_contigs.fa_assembly.RAST.CDS.1213 or bin18_SPAdes_re-assembly_contigs.fa_assembly.RAST.CDS.1213 | -
Glycolate:NAD+ oxidoreductase | NADH + Glyoxalate + H+ → NAD + Glycolate | cytosol | 1.1.1.29, 1.1.99.14, 1.1.1.26 | bin18_SPAdes_re-assembly_contigs.fa_assembly.RAST.CDS.1213 | -
aldehyde dehydrogenase (glyoxylate, NAD) | H2O + NAD + Glyoxalate ⇌ NADH + 2 H+ + Oxalate | cytosol | - | bin18_SPAdes_re-assembly_contigs.fa_assembly.RAST.CDS.609 and bin18_SPAdes_re-assembly_contigs.fa_assembly.RAST.CDS.1237_mRNA and bin18_SPAdes_re-assembly_contigs.fa_assembly.RAST.CDS.609_mRNA and bin18_SPAdes_re-assembly_contigs.fa_assembly.RAST.CDS.1237 | -
hydrogen-peroxide:hydrogen-peroxide oxidoreductase | 2 H2O + O2 → 2 H2O2 | cytosol | 1.11.1.6, 1.11.1.21 | bin18_SPAdes_re-assembly_contigs.fa_assembly.RAST.CDS.1542 and bin18_SPAdes_re-assembly_contigs.fa_assembly.RAST.CDS.1542_mRNA | -
Formate:NAD+ oxidoreductase | NAD + Formate → NADH + CO2 | cytosol | 1.17.1.9, 1.2.1.2 | bin18_SPAdes_re-assembly_contigs.fa_assembly.RAST.CDS.816 and bin18_SPAdes_re-assembly_contigs.fa_assembly.RAST.CDS.818 and bin18_SPAdes_re-assembly_contigs.fa_assembly.RAST.CDS.817 | -
2-Phosphoglycolate phosphohydrolase | H2O + 2-Phosphoglycolate → Phosphate + Glycolate | cytosol | 3.1.3.18 | bin18_SPAdes_re-assembly_contigs.fa_assembly.RAST.CDS.542_mRNA and bin18_SPAdes_re-assembly_contigs.fa_assembly.RAST.CDS.414 and bin18_SPAdes_re-assembly_contigs.fa_assembly.RAST.CDS.542 and bin18_SPAdes_re-assembly_contigs.fa_assembly.RAST.CDS.414_mRNA | -

Subsystem: Glyoxylate and dicarboxylate metabolism